Path2Models BMID000000141606: Galactose metabolism
Organism: Lactobacillus delbrueckii subsp. bulgaricus (strain ATCC BAA-365)
12 reactions and 8 genes.
The model assigns no subsystems; reactions are grouped by the KEGG pathway of their KEGG reaction, so a group may be only a fragment of its pathway. Arrows are two-way because the pipeline did not curate directions.

reaction | equation | compartment | EC | gene rule | PMID
alpha-D-Glucose 1-phosphate 1,6-phosphomutase | alpha-D-glucose 6-phosphate(2-) <-> alpha-D-glucose 1-phosphate(2-) | intracellular | 5.4.2.10, 5.4.2.2, 5.4.2.5, 5.4.2.6, 5.4.2.8 | LBUL_1643 | -
UTP:alpha-D-glucose-1-phosphate uridylyltransferase | H(+) + diphosphate(3-) + UDP-D-glucose(2-) <-> H(+) + UTP (3-) + alpha-D-glucose 1-phosphate(2-) | intracellular | 2.7.7.9 | LBUL_0498 | -
UTP:D-Tagatose 6-phosphate 1-phosphotransferase | 2 H(+) + D-tagatose 1,6-bisphosphate + UDP <-> UTP (3-) + D-tagatofuranose 6-phosphate(2-) | intracellular | 2.7.1.11 | LBUL_0761 or LBUL_1642 | -
ATP:D-tagatose-6-phosphate 1-phosphotransferase | H(+) + D-tagatose 1,6-bisphosphate + ADP <-> ATP + D-tagatofuranose 6-phosphate(2-) | intracellular | 2.7.1.11, 2.7.1.144, 2.7.1.145, 2.7.1.56 | LBUL_0761 or LBUL_1642 | -
CTP:D-Tagatose 6-phosphate 1-phosphotransferase | 2 H(+) + D-tagatose 1,6-bisphosphate + CDP <-> CTP(3-) + D-tagatofuranose 6-phosphate(2-) | intracellular | 2.7.1.11 | LBUL_0761 or LBUL_1642 | -
ITP:D-Tagatose 6-phosphate 1-phosphotransferase | 2 H(+) + D-tagatose 1,6-bisphosphate + IDP <-> ITP(3-) + D-tagatofuranose 6-phosphate(2-) | intracellular | 2.7.1.11 | LBUL_0761 or LBUL_1642 | -
ATP:alpha-D-glucose 6-phosphotransferase | H(+) + alpha-D-glucose 6-phosphate(2-) + ADP <-> ATP + alpha-D-glucose | intracellular | 2.7.1.1, 2.7.1.2 | LBUL_0099 | -
Lactose galactohydrolase | H2O + lactose <-> D-galactopyranose + alpha-D-glucose | intracellular | 3.2.1.108, 3.2.1.23 | LBUL_1114 | -
alpha-D-Glucose 6-phosphate phosphohydrolase | H2O + alpha-D-glucose 6-phosphate(2-) <-> phosphate + alpha-D-glucose | intracellular | 3.1.3.9 | LBUL_0099 | -
Galactan galactohydrolase | H2O + galactan <-> galactan + D-galactopyranose | intracellular | 3.2.1.23 | LBUL_1114 | -
Protein-N(pai)-phosphohistidine:sugar N(pai)-phosphotransferase | 2 H(+) + galactitol 1-phosphate + Protein histidine <-> galactitol + Protein N(pi)-phospho-L-histidine | intracellular | 2.7.1.69 | LBUL_0173 | -
UDP-glucose 4-epimerase | UDP-D-glucose(2-) <-> UDP-alpha-D-galactose | intracellular | 5.1.3.2 | LBUL_1664 | -

Genes: LBUL_1643, LBUL_0099, LBUL_0498, LBUL_0173, LBUL_0761, LBUL_1642, LBUL_1114, LBUL_1664